Cardiolipin Biosynthesis CL(14:0/18:0/18:0/18:1(11Z)) (SMP0096694, PW097717)

Organism: Drosophila melanogaster
Category: Metabolic

Reactions:
1. NADH + Dihydroxyacetone phosphate + Hydrogen Ion => NAD + Glycerol 3-phosphate; enzyme: Glycerol-3-phosphate dehydrogenase [NAD(+)], cytoplasmic (Gpdh)
2. Tetradecanoyl-CoA + Glycerol 3-phosphate => Coenzyme A + LPA(14:0/0:0); enzyme: BcDNA.GH07066 (mino)
3. Stearoyl-CoA + LPA(14:0/0:0) => Coenzyme A + PA(14:0/18:0); enzyme: 1-acyl-sn-glycerol-3-phosphate acyltransferase (Agpat1)
4. Transport: PA(14:0/18:0) [Mitochondrial Outer Membrane] => PA(14:0/18:0) [Mitochondrial Inner Membrane]
5. Cytidine triphosphate + PA(14:0/18:0) => CDP-DG(14:0/18:0) + Pyrophosphate; enzyme: Phosphatidate cytidylyltransferase (CdsA-RA); EC 2.7.7.41
6. CDP-DG(14:0/18:0) + Glycerol 3-phosphate => Cytidine monophosphate + PGP(14:0/18:0); enzyme: CDP-diacylglycerol--glycerol-3-phosphate 3-phosphatidyltransferase (PL D); EC 2.7.8.5
7. Water + PGP(14:0/18:0) => PG(14:0/18:0) + Phosphate; enzyme: Phosphatidylglycerophosphatase and protein-tyrosine phosphatase 1 (PTPMT1)
8. CDP-DG(18:0/18:1(11Z)) + PG(14:0/18:0) => Cytidine monophosphate + CL(14:0/18:0/18:0/18:1(11Z)); enzyme: Probable cardiolipin synthase (CMP-forming) (CLS)

Linked pathways:
Glycolysis via Dihydroxyacetone phosphate

Proteins:
Phosphatidate cytidylyltransferase (CdsA-RA, B6IDT4); BcDNA.GH07066 (mino, Q9Y137); 1-acyl-sn-glycerol-3-phosphate acyltransferase (Agpat1, Q9VYJ4); Glycerol-3-phosphate dehydrogenase [NAD(+)], cytoplasmic (Gpdh, Q9VML0); CDP-diacylglycerol--glycerol-3-phosphate 3-phosphatidyltransferase (PL D, Q9VE36); Phosphatidylglycerophosphatase and protein-tyrosine phosphatase 1 (PTPMT1, Q9VCI6); Probable cardiolipin synthase (CMP-forming) (CLS, Q9VBN4)

Metabolites:
CDP-DG(14:0/18:0); CDP-DG(18:0/18:1(11Z)); CL(14:0/18:0/18:0/18:1(11Z)); Coenzyme A; Cytidine monophosphate; Cytidine triphosphate; Dihydroxyacetone phosphate; Glycerol 3-phosphate; Hydrogen Ion; LPA(14:0/0:0); NAD; NADH; PA(14:0/18:0); PG(14:0/18:0); PGP(14:0/18:0); Phosphate; Pyrophosphate; Stearoyl-CoA; Tetradecanoyl-CoA; Water

Summary:
Cardiolipin (CL) is an important component of the inner mitochondrial membrane where it constitutes about 20% of the total lipid composition. It is essential for the optimal function of numerous enzymes that are involved in mitochondrial energy metabolism (Wikipedia). Cardiolipin biosynthesis occurs mainly in the mitochondria, but there also exists an alternative synthesis route for CDP-diacylglycerol that takes place in the endoplasmic reticulum. This second route may supplement this pathway. All membrane-localized enzymes are coloured dark green in the image. First, dihydroxyacetone phosphate (or glycerone phosphate) from glycolysis is used by the cytosolic enzyme glycerol-3-phosphate dehydrogenase [NAD(+)] to synthesize sn-glycerol 3-phosphate. Second, the mitochondrial outer membrane enzyme glycerol-3-phosphate acyltransferase esterifies an acyl-group to the sn-1 position of sn-glycerol 3-phosphate to form 1-acyl-sn-glycerol 3-phosphate (lysophosphatidic acid or LPA). Third, the enzyme 1-acyl-sn-glycerol-3-phosphate acyltransferase converts LPA into phosphatidic acid (PA or 1,2-diacyl-sn-glycerol 3-phosphate) by esterifying an acyl-group to the sn-2 position of the glycerol backbone. PA is then transferred to the inner mitochondrial membrane to continue cardiolipin synthesis. Fourth, magnesium-dependent phosphatidate cytidylyltransferase catalyzes the conversion of PA into CDP-diacylglycerol. Fifth, CDP-diacylglycerol--glycerol-3-phosphate 3-phosphatidyltransferase synthesizes phosphatidylglycerophosphate (PGP). Sixth, phosphatidylglycerophosphatase and protein-tyrosine phosphatase dephosphorylates PGP to form phosphatidylglycerol (PG). Last, cardiolipin synthase catalyzes the synthesis of cardiolipin by transferring a phosphatidyl group from a second CDP-diacylglycerol to PG. It requires a divalent metal cation cofactor.